# Cardiolipin Biosynthesis CL(i-12:0/i-16:0/18:2(9Z,11Z)/i-17:0) (SMP0052366, PW053274)

Organism: Homo sapiens
Category: Disease

## Description
Cardiolipin (CL) is an important component of the inner mitochondrial membrane where it constitutes about 20% of the total lipid composition. It is essential for the optimal function of numerous enzymes that are involved in mitochondrial energy metabolism. (Wikipedia) Cardiolipin biosynthesis occurs mainly in the mitochondria, but there also exists an alternative synthesis route for CDP-diacylglycerol that takes place in the endoplasmic reticulum. This second route may supplement this pathway. All membrane-localized enzymes are coloured dark green in the image. First, dihydroxyacetone phosphate (or glycerone phosphate) from glycolysis is used by the cytosolic enzyme glycerol-3-phosphate dehydrogenase [NAD(+)] to synthesize sn-glycerol 3-phosphate. Second, the mitochondrial outer membrane enzyme glycerol-3-phosphate acyltransferase esterifies an acyl-group to the sn-1 position of sn-glycerol 3-phosphate to form 1-acyl-sn-glycerol 3-phosphate (lysophosphatidic acid or LPA). Third, the enzyme 1-acyl-sn-glycerol-3-phosphate acyltransferase converts LPA into phosphatidic acid (PA or 1,2-diacyl-sn-glycerol 3-phosphate) by esterifying an acyl-group to the sn-2 position of the glycerol backbone. PA is then transferred to the inner mitochondrial membrane to continue cardiolipin synthesis. Fourth, magnesium-dependent phosphatidate cytidylyltransferase catalyzes the conversion of PA into CDP-diacylglycerol. Fifth, CDP-diacylglycerol--glycerol-3-phosphate 3-phosphatidyltransferase synthesizes phosphatidylglycerophosphate (PGP). Sixth, phosphatidylglycerophosphatase and protein-tyrosine phosphatase dephosphorylates PGP to form phosphatidylglycerol (PG). Last, cardiolipin synthase catalyzes the synthesis of cardiolipin by transferring a phosphatidyl group from a second CDP-diacylglycerol to PG. It requires a divalent metal cation cofactor. Newly synthesized cardiolipins undergo remodeling, a process carried out by the enzyme tafazzin. A mutated tafazzin gene disrupts this post-synthetic remodeling and causes Barth syndrome (BTHS), an X-linked human disease (PMID: 16973164). BTHS patients seem to lack acyl specificity and consequently, many potential cardiolipin species can exist (PMID: 16226238).

## Steps
1. NADH + Dihydroxyacetone phosphate + Hydrogen Ion => NAD + Glycerol 3-phosphate; catalysed by Glycerol-3-phosphate dehydrogenase [NAD(+)], cytoplasmic (GPD1)
2. Isododecanoyl-CoA + Glycerol 3-phosphate => Coenzyme A + LPA(i-12:0/0:0); catalysed by Glycerol-3-phosphate acyltransferase 1, mitochondrial (GPAM)
3. LPA(i-12:0/0:0) + Isohexadecanoyl-CoA => Coenzyme A + PA(i-12:0/i-16:0); catalysed by 1-acyl-sn-glycerol-3-phosphate acyltransferase epsilon (AGPAT5)
4. Cytidine triphosphate + PA(i-12:0/i-16:0) => CDP-DG(i-12:0/i-16:0) + Pyrophosphate; catalysed by Phosphatidate cytidylyltransferase 2 (CDS2); EC 2.7.7.41
5. CDP-DG(i-12:0/i-16:0) + Glycerol 3-phosphate => Cytidine monophosphate + PGP(i-12:0/i-16:0); catalysed by CDP-diacylglycerol--glycerol-3-phosphate 3-phosphatidyltransferase, mitochondrial (PGS1); EC 2.7.8.5
6. Water + PGP(i-12:0/i-16:0) => PG(i-12:0/i-16:0) + Phosphate; catalysed by Phosphatidylglycerophosphatase and protein-tyrosine phosphatase 1 (PTPMT1)
7. CDP-DG(18:2(9Z,11Z)/i-17:0) + PG(i-12:0/i-16:0) => Cytidine monophosphate + CL(i-12:0/i-16:0/18:2(9Z,11Z)/i-17:0); catalysed by Cardiolipin synthase (CRLS1)

## Linked pathways
Glycolysis via Dihydroxyacetone phosphate

## Proteins
Phosphatidate cytidylyltransferase 2 (CDS2, O95674); Cardiolipin synthase (CRLS1, Q9UJA2); CDP-diacylglycerol--glycerol-3-phosphate 3-phosphatidyltransferase, mitochondrial (PGS1, Q32NB8); Glycerol-3-phosphate acyltransferase 1, mitochondrial (GPAM, Q9HCL2); Glycerol-3-phosphate dehydrogenase [NAD(+)], cytoplasmic (GPD1, P21695); Phosphatidylglycerophosphatase and protein-tyrosine phosphatase 1 (PTPMT1, Q8WUK0); 1-acyl-sn-glycerol-3-phosphate acyltransferase epsilon (AGPAT5, Q9NUQ2)

## Metabolites
CDP-DG(18:2(9Z,11Z)/i-17:0); CDP-DG(i-12:0/i-16:0); CL(i-12:0/i-16:0/18:2(9Z,11Z)/i-17:0); Coenzyme A; Cytidine monophosphate; Cytidine triphosphate; Dihydroxyacetone phosphate; Glycerol 3-phosphate; Hydrogen Ion; Isododecanoyl-CoA; Isohexadecanoyl-CoA; LPA(i-12:0/0:0); NAD; NADH; PA(i-12:0/i-16:0); PG(i-12:0/i-16:0); PGP(i-12:0/i-16:0); Phosphate; Pyrophosphate; Water

## References
PMID 16678169, PMID 21173190, PMID 22409430, PMID 18238778, PMID 16460752, PMID 24549054, PMID 7772607, PMID 14702039, PMID 17974005